AGORA2 Acinetobacter baumannii Naval 17: Tryptophan metabolism
Organism: Acinetobacter baumannii Naval 17
11 reactions and 21 genes.

reaction | equation | compartment | EC | gene rule | PMID
ACACT1r: Acetyl Coenzyme A C-Acetyltransferase | 2 Acetyl-CoA <-> Acetoacetyl-CoA + CoA | cytosol | 2.3.1.9 | (ACINNAV7_RS23120 or ACINNAV7_RS07745 or ACINNAV7_RS17665 or ACINNAV7_RS12490 or ACINNAV7_RS07790) or (ACINNAV7_RS07790 or ACINNAV7_RS16710 or ACINNAV7_RS17665 or ACINNAV7_RS07745 or ACINNAV7_RS21265 or ACINNAV7_RS16905 or ACINNAV7_RS23120 or ACINNAV7_RS12490) | -
ANS: anthranilate synthase | chorismate + L-glutamine -> anthranilate + L-glutamate + H+ + Pyruvate | cytosol | 4.1.3.27 | 903896.3.1514_1.peg or 903896.3.389_2.peg | -
ANPRT: anthranilate phosphoribosyltransferase | anthranilate + 5-Phospho-alpha-D-ribose 1-diphosphate -> Diphosphate + N-(5-Phospho-D-ribosyl)anthranilate | cytosol | 2.4.2.18 | 903896.3.386_5.peg | -
PRAI: phosphoribosylanthranilate isomerase | N-(5-Phospho-D-ribosyl)anthranilate <-> 1-(2-Carboxyphenylamino)-1-deoxy-D-ribulose 5-phosphate | cytosol | 5.3.1.24 | 903896.3.630_6.peg | -
IGPS: indole-3-glycerol-phosphate synthase | 1-(2-Carboxyphenylamino)-1-deoxy-D-ribulose 5-phosphate + H+ -> C-(3-Indolyl)-glycerol 3-phosphate + CO2 + H2O | cytosol | 4.1.1.48 | 903896.3.385_9.peg | -
TRPS1: tryptophan synthase (indoleglycerol phosphate) | C-(3-Indolyl)-glycerol 3-phosphate + L-serine -> Glyceraldehyde 3-phosphate + H2O + L-tryptophan | cytosol | 4.2.1.20 | 903896.3.623_10.peg or 903896.3.629_11.peg | -
TRPS3r: (1S,2R)-1-C-(indol-3-yl)glycerol 3-phosphate | C-(3-Indolyl)-glycerol 3-phosphate <-> Glyceraldehyde 3-phosphate + Indole | cytosol | 4.2.1.20 | ACINNAV7_RS07890 and ACINNAV7_RS07865 | -
TRPS2: tryptophan synthase (indole) | Indole + L-serine -> H2O + L-tryptophan | cytosol | 4.2.1.122, 4.2.1.20 | ACINNAV7_RS07865 and ACINNAV7_RS07890 | -
ANS2: anthranilate synthase 2 | chorismate + Ammonium -> anthranilate + H2O + H+ + Pyruvate | cytosol | 4.1.3.27 | ACINNAV7_RS12330 and ACINNAV7_RS06775 | -
FKYNH: N-Formyl-L-Kynurenine Amidohydrolase | N-formyl-L-kynurenine + H2O -> L-kynurenine + Formate + H+ | cytosol | 3.5.1.9 | ACINNAV7_RS17250 | -
HKYNH: 3-Hydroxy-L-Kynurenine Hydrolase | H2O + 3-hydroxy-L-kynurenine -> 3-hydroxyanthranilate + L-alanine | cytosol | 3.7.1.3 | ACINNAV7_RS17260 | -